AGORA2 Sarcina nov ERR1022421: Galactose metabolism
Organism: Sarcina nov ERR1022421
8 reactions and 21 genes.

reaction | equation | compartment | EC | gene rule | PMID
6PGALSZ2i: 6-phospho-beta-galactosidase | Water + Lactose 6-phosphate <=> 6-Phospho-D-galactose + beta D-glucose | cytosol | 3.2.1.85 | ERR1022421.contigs.RAST.CDS.5316 | -
GAL6PI: galactose-6-phosphate isomerase | 6-Phospho-D-galactose <=> D-Tagatose 6-phosphate | cytosol | 5.3.1.26 | ERR1022421.contigs.RAST.CDS.5430 or ERR1022421.contigs.RAST.CDS.5429 | -
GALU: UTP-Glucose-1-Phosphate Uridylyltransferase | D-Glucose 1-phosphate + proton + UTP <=> Diphosphate + UDPglucose | cytosol | 2.7.7.9 | ERR1022421.contigs.RAST.CDS.923 or ERR1022421.contigs.RAST.CDS.3741 or ERR1022421.contigs.RAST.CDS.3764 | -
UDPG4E: UDPglucose 4-Epimerase | UDPglucose <=> UDP-D-galactose(2-) | cytosol | 5.1.3.2 | ERR1022421.contigs.RAST.CDS.4731 or ERR1022421.contigs.RAST.CDS.2972 or ERR1022421.contigs.RAST.CDS.3687 or ERR1022421.contigs.RAST.CDS.2319 | -
GALT: Galactose-1-Phosphate Uridylyltransferase | D-galactopyranose 1-phosphate + proton + UTP <=> Diphosphate + UDP-D-galactose(2-) | cytosol | 2.7.7.10, 2.7.7.64 | ERR1022421.contigs.RAST.CDS.3688 or ERR1022421.contigs.RAST.CDS.2973 | -
LACZ: b-galactosidase | Water + Lactose => D-Galactose + D-glucose | cytosol | 3.2.1.23 | ERR1022421.contigs.RAST.CDS.4394 or ERR1022421.contigs.RAST.CDS.2388 or ERR1022421.contigs.RAST.CDS.5668 or ERR1022421.contigs.RAST.CDS.5182 or ERR1022421.contigs.RAST.CDS.3491 | -
GALK: Galactokinase | ATP + D-Galactose => ADP + D-galactopyranose 1-phosphate + proton | cytosol | 2.7.1.6 | ERR1022421.contigs.RAST.CDS.3686 or ERR1022421.contigs.RAST.CDS.2974 | -
TGBPA: Tagatose-bisphosphate aldolase | D-Tagatose 1,6-biphosphate <=> Dihydroxyacetone phosphate + Glyceraldehyde 3-phosphate | cytosol | 4.1.2.40 | ERR1022421.contigs.RAST.CDS.4252 or ERR1022421.contigs.RAST.CDS.5428 | -